Clostridium_sp_M62 (aitorres2/Analysis-of-Metabolic-Interactions-in-a-Synthetic-Consortium-Including-Butyrogenic-Gut-Microbes): phosphatidylcholine biosynthesis II
Organism: an organism or community that the file does not name
9 reactions and 2 genes.

- CTP + Phosphocholine <-> PPi + CDPcholine in the cytosol. CTP:choline-phosphate cytidylyltransferase (EC 2.7.7.15), encoded by contig_35_73012_72314. KEGG R01890; MetaNetX MNXR96686.
- CDPcholine + 1,2-Diacyl-sn-glycerol -> H+ + CMP + Lecithin in the cytosol. CDP-choline:1,2-diacyl-sn-glycerol cholinephosphotransferase (EC 2.7.8.2, 2.7.8.16), no gene assigned. KEGG R01321; MetaNetX MNXR106923.
- CDPcholine + 1-Alkyl-2-acetyl-sn-glycerol <-> H+ + CMP + 2-Acetyl-1-alkyl-sn-glycero-3-phosphocholine in the cytosol. CDP-choline:1-alkyl-2-acetylglycerol cholinephosphotransferase (EC 2.7.8.2, 2.7.8.16), no gene assigned. KEGG R04321; MetaNetX MNXR108810.
- CDPcholine + 1-Alkyl-2-acylglycerol <-> H+ + CMP + 1-Radyl-2-acyl-sn-glycero-3-phosphocholine in the cytosol. rxn07266 (EC 2.7.8.2, 2.7.8.16), no gene assigned. MetaNetX MNXR95531.
- CTP + 2-Trimethylaminoethylphosphonate <-> PPi + CMP-2-trimethylaminoethylphosphonate in the cytosol. CTP:choline-phosphate cytidylyltransferase (EC 2.7.7.15), encoded by contig_35_73012_72314. KEGG R02590; MetaNetX MNXR107600.
- CMP-2-trimethylaminoethylphosphonate + 1,2-Diacyl-sn-glycerol <-> H+ + CMP + Diacylglyceryl-2-trimethylaminoethylphosphonate in the cytosol. CMP-N-trimethyl-2-aminoethylphosphonate:1,2-diacylglycerol cholinephosphotransferase (EC 2.7.8.2, 2.7.8.16), no gene assigned. KEGG R04922; MetaNetX MNXR109221.
- S-Adenosyl-L-methionine + Phosphoethanolamine <-> H+ + S-Adenosyl-homocysteine + N-Methylethanolamine phosphate in the cytosol. S-Adenosyl-L-methionine:ethanolamine-phosphate N-methyltransferase (EC 2.1.1.103), encoded by contig_13_31240_30512. KEGG R02037; MetaNetX MNXR105345.
- H+ + S-Adenosyl-homocysteine + Phosphocholine -> S-Adenosyl-L-methionine + Phosphodimethylethanolamine in the cytosol. S-Adenosyl-L-methionine:phosphodimethylethanolamine N-methyltransferase (EC 2.1.1.103), encoded by contig_13_31240_30512. KEGG R06869; MetaNetX MNXR105386.
- S-Adenosyl-L-methionine + N-Methylethanolamine phosphate -> H+ + S-Adenosyl-homocysteine + Phosphodimethylethanolamine in the cytosol. S-Adenosyl-L-methionine:methylethanolamine phosphate N-methyltransferase (EC 2.1.1.103), encoded by contig_13_31240_30512. KEGG R06868; MetaNetX MNXR105385.

Genes: contig_35_73012_72314, contig_13_31240_30512